Lysine biosynthesis - Enterobacter sp. DSM 30060
KEGG pathway ens00300
Organism: Enterobacter sp. DSM 30060 (Prokaryotes > Bacteria > Enterobacteria > Enterobacter)
The steps and any description are KEGG's general ones. This genome's genes are matched to them by orthology.
Class: Metabolism > Amino acid metabolism

Lysine biosynthesis, succinyl-DAP pathway, aspartate => lysine (module M00016, complete in this genome)
Step 1: L-Aspartate => 4-Phospho-L-aspartate. ATP + L-Aspartate <=> ADP + 4-Phospho-L-aspartate (R00480, EC 2.7.2.4). Catalysed by aspartate kinase: lysC (HWQ15_09755); bifunctional aspartokinase / homoserine dehydrogenase 1: thrA (HWQ15_11745); bifunctional aspartokinase / homoserine dehydrogenase 2: HWQ15_07525.
Step 2: 4-Phospho-L-aspartate => L-Aspartate 4-semialdehyde. L-Aspartate 4-semialdehyde + Orthophosphate + NADP+ <=> 4-Phospho-L-aspartate + NADPH + H+ (R02291, EC 1.2.1.11). Catalysed by aspartate-semialdehyde dehydrogenase: asd (HWQ15_06420).
Step 3: L-Aspartate 4-semialdehyde => (2S,4S)-4-Hydroxy-2,3,4,5-tetrahydrodipicolinate. L-Aspartate 4-semialdehyde + Pyruvate <=> (2S,4S)-4-Hydroxy-2,3,4,5-tetrahydrodipicolinate + H2O (R10147, EC 4.3.3.7). Catalysed by 4-hydroxy-tetrahydrodipicolinate synthase: dapA (HWQ15_01535).
Step 4: (2S,4S)-4-Hydroxy-2,3,4,5-tetrahydrodipicolinate => 2,3,4,5-Tetrahydrodipicolinate. 2,3,4,5-Tetrahydrodipicolinate + NAD+ + H2O <=> (2S,4S)-4-Hydroxy-2,3,4,5-tetrahydrodipicolinate + NADH + H+ (R04198, EC 1.17.1.8). Catalysed by 4-hydroxy-tetrahydrodipicolinate reductase: dapB (HWQ15_11850). Alternatively: 2,3,4,5-Tetrahydrodipicolinate + NADP+ + H2O <=> (2S,4S)-4-Hydroxy-2,3,4,5-tetrahydrodipicolinate + NADPH + H+ (R04199, EC 1.17.1.8). Catalysed by 4-hydroxy-tetrahydrodipicolinate reductase: dapB.
Step 5: 2,3,4,5-Tetrahydrodipicolinate => N-Succinyl-2-L-amino-6-oxoheptanedioate. Succinyl-CoA + 2,3,4,5-Tetrahydrodipicolinate + H2O <=> CoA + N-Succinyl-2-L-amino-6-oxoheptanedioate (R04365, EC 2.3.1.117). Catalysed by 2,3,4,5-tetrahydropyridine-2,6-dicarboxylate N-succinyltransferase: dapD (HWQ15_12465).
Step 6: N-Succinyl-2-L-amino-6-oxoheptanedioate <=> N-Succinyl-LL-2,6-diaminoheptanedioate. N-Succinyl-LL-2,6-diaminoheptanedioate + 2-Oxoglutarate <=> N-Succinyl-2-L-amino-6-oxoheptanedioate + L-Glutamate (R04475, EC 2.6.1.17). Catalysed by acetylornithine/N-succinyldiaminopimelate aminotransferase: HWQ15_06160.
Step 7: N-Succinyl-LL-2,6-diaminoheptanedioate => LL-2,6-Diaminoheptanedioate. N-Succinyl-LL-2,6-diaminoheptanedioate + H2O <=> Succinate + LL-2,6-Diaminoheptanedioate (R02734, EC 3.5.1.18). Catalysed by succinyl-diaminopimelate desuccinylase: dapE (HWQ15_01500).
Step 8: LL-2,6-Diaminoheptanedioate <=> meso-2,6-Diaminoheptanedioate (R02735, EC 5.1.1.7). Catalysed by diaminopimelate epimerase: dapF (HWQ15_09260).
Step 9: meso-2,6-Diaminoheptanedioate => L-Lysine. meso-2,6-Diaminoheptanedioate <=> L-Lysine + CO2 (R00451, EC 4.1.1.20). Catalysed by diaminopimelate decarboxylase: lysA (HWQ15_03585).

Further reactions
* 2-Oxoadipate <=> L-2-Aminoadipate. L-2-Aminoadipate + 2-Oxoglutarate <=> 2-Oxoadipate + L-Glutamate (R01939, EC 2.6.1.39). Catalysed by 2-aminoadipate transaminase: HWQ15_02720.
* meso-2,6-Diaminoheptanedioate => UDP-N-acetylmuramoyl-L-alanyl-gamma-D-glutamyl-meso-2,6-diaminopimelate. ATP + UDP-N-acetylmuramoyl-L-alanyl-D-glutamate + meso-2,6-Diaminoheptanedioate <=> ADP + Orthophosphate + UDP-N-acetylmuramoyl-L-alanyl-gamma-D-glutamyl-meso-2,6-diaminopimelate (R02788, EC 6.3.2.13). Catalysed by UDP-N-acetylmuramoyl-L-alanyl-D-glutamate--2,6-diaminopimelate ligase: murE (HWQ15_12065).
* UDP-N-acetylmuramoyl-L-alanyl-gamma-D-glutamyl-meso-2,6-diaminopimelate => UDP-N-acetylmuramoyl-L-alanyl-D-glutamyl-6-carboxy-L-lysyl-D-alanyl-D-alanine. ATP + UDP-N-acetylmuramoyl-L-alanyl-gamma-D-glutamyl-meso-2,6-diaminopimelate + D-Alanyl-D-alanine <=> ADP + Orthophosphate + UDP-N-acetylmuramoyl-L-alanyl-D-glutamyl-6-carboxy-L-lysyl-D-alanyl-D-alanine (R04617, EC 6.3.2.10). Catalysed by UDP-N-acetylmuramoyl-tripeptide--D-alanyl-D-alanine ligase: murF (HWQ15_12070).
* L-Homoserine <=> L-Aspartate 4-semialdehyde. L-Homoserine + NAD+ <=> L-Aspartate 4-semialdehyde + NADH + H+ (R01773, EC 1.1.1.3). Catalysed by bifunctional aspartokinase / homoserine dehydrogenase 1: thrA; bifunctional aspartokinase / homoserine dehydrogenase 2: HWQ15_07525.
* L-Homoserine <=> L-Aspartate 4-semialdehyde. L-Homoserine + NADP+ <=> L-Aspartate 4-semialdehyde + NADPH + H+ (R01775, EC 1.1.1.3). Catalysed by bifunctional aspartokinase / homoserine dehydrogenase 1: thrA; bifunctional aspartokinase / homoserine dehydrogenase 2: HWQ15_07525.

Modules complete in this genome
* Lysine biosynthesis, succinyl-DAP pathway, aspartate => lysine (M00016)
